One subsystem of AGORA 1.03 Bacillus mojavensis RO-H-1 = KCTC3706, a genome-scale metabolic model of Bacillus mojavensis RO-H-1 = KCTC3706: 5 reactions and 4 genes.

1. salicylate,NADH:oxygen oxidoreductase
   4-Hydroxymethylsalicylate + 2 H+ + NADH + O2 ⇌ 4-Hydroxymethylcatechol + CO2 + H2O + NAD+  (cytosol)
   Genes: g.206745.CDS.247

2. salicylate,NADH:oxygen oxidoreductase
   2 H+ + m-Cresotic acid + NADH + O2 → 4-Methylcatechol + CO2 + H2O + NAD+  (cytosol)
   Genes: g.206745.CDS.247

3. Spore photoproduct lyase (EC 4.1.99.-)
   2-Methylnaphthalene + Fumarate → Naphthyl-2-methyl-succinic acid  (cytosol)
   Genes: g.206745.CDS.1615

4. Acetyl-CoA:acetoacetyl-CoA transferase, alpha subunit (EC 2.8.3.8)
   Naphthyl-2-methyl-succinic acid + Succinyl-CoA ⇌ Naphthyl-2-methyl-succinyl-CoA + Succinate  (cytosol)
   Genes: g.206745.CDS.2443 and g.206745.CDS.2634

5. salicylate,NADH:oxygen oxidoreductase
   3-Methylsalicylate + 2 H+ + NADH + O2 → 3-Methylcatechol + CO2 + H2O + NAD+  (cytosol)
   Genes: g.206745.CDS.247

Genes: g.206745.CDS.247, g.206745.CDS.1615, g.206745.CDS.2443, g.206745.CDS.2634

Subsystem: Naphthalene degradation